470145.6 (emmamglass/ProbioticsAndWomensHealth): Toluene degradation
Organism: Phocaeicola coprocola DSM 17136
4 reactions and 3 genes.
The model file names no subsystems; reactions are grouped by the subsystem or pathway that their identifiers have in BiGG, VMH, KEGG or MetaCyc, so a group may be only a fragment of its pathway.
The model names genes by KEGG entries, such as thc:TCCBUS3UF1_17280. These are probably homologs, not this organism's own genes.

1. Dienelactone Hydrolase (rxn16084_c), EC 3.1.1.45
   2-Chloro-5-methyl-cis-dienelactone + H2O <-> 2-Chloro-5-methylmaleylacetate + H+  (cytosol)
   Genes: thc:TCCBUS3UF1_17280 or lgl:AO203_08880

2. Dienelactone Hydrolase (rxn16082_c), EC 3.1.1.45
   3-Chloro-2-methylmaleylacetate + H+ -> 3-Chloro-2-methyldienelactone + H2O  (cytosol)
   Genes: thc:TCCBUS3UF1_17280 or lgl:AO203_08880

3. Toluene,NADPH:oxogen oxidoreductase (2-hydroxylating) (rxn02540_c), EC 1.14.13.7
   Toluol + NADPH + O2 + H+ -> o-Cresol + H2O + NADP  (cytosol)
   Genes: adv:DJ533_11015

4. o-Cresol,NADPH:oxogen oxidoreductase (2-hydroxylating) (rxn02577_c), EC 1.14.13.7
   NADPH + O2 + H+ + o-Cresol -> 3-Methylcatechol + H2O + NADP  (cytosol)
   Genes: adv:DJ533_11015

Genes: thc:TCCBUS3UF1_17280, lgl:AO203_08880, adv:DJ533_11015